Pathway: Folate biosynthesis - Mycobacteroides abscessus subsp. massiliense GO 06
KEGG pathway mmv00790
Organism: Mycobacteroides abscessus subsp. massiliense GO 06 (Prokaryotes > Bacteria > Actinomycetota > Mycobacteroides)
Genes are placed on KEGG's reference pathway by orthology. The organism may not use every step.
Class: Metabolism > Metabolism of cofactors and vitamins

[Tetrahydrofolate biosynthesis, GTP => THF (module M00126, complete in this genome)]
Step 1: GTP => Formamidopyrimidine nucleoside triphosphate. GTP + H2O <=> Formamidopyrimidine nucleoside triphosphate (R00428, EC 3.5.4.16). Catalysed by GTP cyclohydrolase IA: MYCMA_0266.
Step 2: Formamidopyrimidine nucleoside triphosphate => 2,5-Diaminopyrimidine nucleoside triphosphate. Formamidopyrimidine nucleoside triphosphate + H2O <=> 2,5-Diaminopyrimidine nucleoside triphosphate + Formate (R05046, EC 3.5.4.16). Catalysed by GTP cyclohydrolase IA: MYCMA_0266.
Step 3: 2,5-Diaminopyrimidine nucleoside triphosphate <=> 2,5-Diamino-6-(5'-triphosphoryl-3',4'-trihydroxy-2'-oxopentyl)-amino-4-oxopyrimidine (R05048, EC 3.5.4.16). Catalysed by GTP cyclohydrolase IA: MYCMA_0266.
Step 4: 2,5-Diamino-6-(5'-triphosphoryl-3',4'-trihydroxy-2'-oxopentyl)-amino-4-oxopyrimidine => 7,8-Dihydroneopterin 3'-triphosphate. 7,8-Dihydroneopterin 3'-triphosphate + H2O <=> 2,5-Diamino-6-(5'-triphosphoryl-3',4'-trihydroxy-2'-oxopentyl)-amino-4-oxopyrimidine (R04639, EC 3.5.4.16). Catalysed by GTP cyclohydrolase IA: MYCMA_0266.
Step 5: 7,8-Dihydroneopterin 3'-triphosphate => Dihydroneopterin phosphate. Reaction R04638. No gene is listed for this step.
Step 6: Dihydroneopterin phosphate => 7,8-Dihydroneopterin. Reaction R04621. No gene is listed for this step.
Alternative to steps 5-6: 7,8-Dihydroneopterin 3'-triphosphate => 7,8-Dihydroneopterin. 7,8-Dihydroneopterin 3'-triphosphate + 3 H2O <=> 7,8-Dihydroneopterin + 3 Orthophosphate (R04620, EC 3.1.3.1). Catalysed by alkaline phosphatase: MYCMA_13885; alkaline phosphatase D: MYCMA_2060.
Step 7: 7,8-Dihydroneopterin => 6-(Hydroxymethyl)-7,8-dihydropterin. 7,8-Dihydroneopterin <=> Glycolaldehyde + 6-(Hydroxymethyl)-7,8-dihydropterin (R03504, EC 4.1.2.25). Catalysed by 7,8-dihydroneopterin aldolase/epimerase/oxygenase: MYCMA_0268.
Step 8: 6-(Hydroxymethyl)-7,8-dihydropterin => 6-Hydroxymethyl-7,8-dihydropterin diphosphate. ATP + 6-(Hydroxymethyl)-7,8-dihydropterin <=> AMP + 6-Hydroxymethyl-7,8-dihydropterin diphosphate (R03503, EC 2.7.6.3). Catalysed by 2-amino-4-hydroxy-6-hydroxymethyldihydropteridine diphosphokinase: MYCMA_0269.
Step 9: From the product of step 7: 6-(Hydroxymethyl)-7,8-dihydropterin => Dihydropteroate. 6-(Hydroxymethyl)-7,8-dihydropterin + 4-Aminobenzoate <=> Dihydropteroate + H2O (R03066, EC 2.5.1.15). Catalysed by dihydropteroate synthase: MYCMA_0267, MYCMA_0712.
Step 10: From the product of step 8: 6-Hydroxymethyl-7,8-dihydropterin diphosphate => Dihydropteroate. 6-Hydroxymethyl-7,8-dihydropterin diphosphate + 4-Aminobenzoate <=> Diphosphate + Dihydropteroate (R03067, EC 2.5.1.15). Catalysed by dihydropteroate synthase: MYCMA_0267, MYCMA_0712.
Step 11: Dihydropteroate => Dihydrofolate. ATP + Dihydropteroate + L-Glutamate <=> ADP + Orthophosphate + Dihydrofolate (R02237, EC 6.3.2.12, 6.3.2.17). Catalysed by dihydrofolate synthase / folylpolyglutamate synthase: MYCMA_0880.
Step 12: Dihydrofolate <=> Tetrahydrofolate. Tetrahydrofolate + NAD+ <=> Dihydrofolate + NADH + H+ (R00936, EC 1.5.1.3). Catalysed by dihydrofolate reductase: MYCMA_1695. Alternatively: Tetrahydrofolate + NADP+ <=> Dihydrofolate + NADPH + H+ (R00939, EC 1.5.1.3). Catalysed by dihydrofolate reductase: MYCMA_1695.

[Molybdenum cofactor biosynthesis, GTP => molybdenum cofactor (module M00880, partly present)]
Step 1: GTP => (8S)-3',8-Cyclo-7,8-dihydroguanosine 5'-triphosphate. GTP + S-Adenosyl-L-methionine + Reduced acceptor <=> (8S)-3',8-Cyclo-7,8-dihydroguanosine 5'-triphosphate + 5'-Deoxyadenosine + L-Methionine + Acceptor (R09394, EC 4.1.99.22). Catalysed by GTP 3',8-cyclase: MYCMA_0445.
Step 2: (8S)-3',8-Cyclo-7,8-dihydroguanosine 5'-triphosphate => Precursor Z. (8S)-3',8-Cyclo-7,8-dihydroguanosine 5'-triphosphate + H2O <=> Precursor Z + Diphosphate (R11372, EC 4.6.1.17). Catalysed by cyclic pyranopterin monophosphate synthase: MYCMA_0442.
Step 3: Precursor Z => Molybdopterin. Precursor Z + 2 Thiocarboxy-[sulfur-carrier protein] <=> Molybdopterin + 2 Sulfur-carrier protein (R09395, EC 2.8.1.12). Catalysed by molybdopterin synthase catalytic subunit: MYCMA_0444.
Step 4: Molybdopterin => Adenylated molybdopterin. Reaction R09726. No gene is listed for this step.
Step 5: Adenylated molybdopterin => Molybdoenzyme molybdenum cofactor. Adenylated molybdopterin + Molybdate <=> Molybdoenzyme molybdenum cofactor + AMP + H2O (R09735, EC 2.10.1.1). Catalysed by molybdopterin molybdotransferase: MYCMA_0336, MYCMA_0582.

[Further reactions]
GTP => 2,5-Diamino-6-(5-phospho-D-ribosylamino)pyrimidin-4(3H)-one. GTP + 4 H2O <=> Formate + 2,5-Diamino-6-(5-phospho-D-ribosylamino)pyrimidin-4(3H)-one + 2 Orthophosphate (R00425, EC 3.5.4.25). Catalysed by 3,4-dihydroxy 2-butanone 4-phosphate synthase / GTP cyclohydrolase II: MYCMA_1534.
7,8-Dihydroneopterin => 7,8-Dihydroxanthopterin. 7,8-Dihydroneopterin + Oxygen <=> 7,8-Dihydroxanthopterin + Formate + Glycolaldehyde (R11037, EC 1.13.11.81). Catalysed by 7,8-dihydroneopterin aldolase/epimerase/oxygenase: MYCMA_0268.
7,8-Dihydroneopterin <=> 7,8-Dihydromonapterin (R11073, EC 5.1.99.8). Catalysed by 7,8-dihydroneopterin aldolase/epimerase/oxygenase: MYCMA_0268.
Dihydrofolate <=> Folate. Dihydrofolate + NAD+ <=> Folate + NADH + H+ (R02235, EC 1.5.1.3). Catalysed by dihydrofolate reductase: MYCMA_1695.
Folate => Tetrahydrofolate. Tetrahydrofolate + 2 NAD+ <=> Folate + 2 NADH + 2 H+ (R00937, EC 1.5.1.3). Catalysed by dihydrofolate reductase: MYCMA_1695.
Tetrahydrofolate <=> THF-L-glutamate. ATP + Tetrahydrofolate + L-Glutamate <=> ADP + Orthophosphate + THF-L-glutamate (R00942, EC 6.3.2.17). Catalysed by dihydrofolate synthase / folylpolyglutamate synthase: MYCMA_0880.
Folate => Tetrahydrofolate. Tetrahydrofolate + 2 NADP+ <=> Folate + 2 NADPH + 2 H+ (R00940, EC 1.5.1.3). Catalysed by dihydrofolate reductase: MYCMA_1695.
Dihydrofolate <=> Folate. Dihydrofolate + NADP+ <=> Folate + NADPH + H+ (R02236, EC 1.5.1.3). Catalysed by dihydrofolate reductase: MYCMA_1695.
4a-Hydroxytetrahydrobiopterin => Dihydrobiopterin. 4a-Hydroxytetrahydrobiopterin <=> Dihydrobiopterin + H2O (R04734, EC 4.2.1.96). Catalysed by 4a-hydroxytetrahydrobiopterin dehydratase: MYCMA_11150.
7,8-Dihydrobiopterin => Tetrahydrobiopterin. Tetrahydrobiopterin + NADP+ <=> 7,8-Dihydrobiopterin + NADPH + H+ (R11765, EC 1.5.1.3). Catalysed by dihydrofolate reductase: MYCMA_1695.
Chorismate => 4-Amino-4-deoxychorismate. Chorismate + L-Glutamine <=> 4-Amino-4-deoxychorismate + L-Glutamate (R01716, EC 2.6.1.85). Catalysed by para-aminobenzoate synthetase component II: MYCMA_0020; para-aminobenzoate synthetase component I: MYCMA_0592.
4-Amino-4-deoxychorismate => 4-Aminobenzoate. 4-Amino-4-deoxychorismate <=> 4-Aminobenzoate + Pyruvate (R05553, EC 4.1.3.38). Catalysed by 4-amino-4-deoxychorismate lyase: MYCMA_0387.
THF-polyglutamate <=> THF-polyglutamate. ATP + THF-polyglutamate(n) + L-Glutamate <=> ADP + Orthophosphate + THF-polyglutamate(n+1) (R04241, EC 6.3.2.17). Catalysed by dihydrofolate synthase / folylpolyglutamate synthase: MYCMA_0880.

[Other genes on the map]
[EC:3.1.3.1]
MYCMA_0877: molybdopterin-guanine dinucleotide biosynthesis protein

[Modules complete in this genome]
Tetrahydrofolate biosynthesis, GTP => THF (M00126)
